AGORA2 Pseudomonas stutzeri CCUG 29243: Propanoate metabolism
Organism: Pseudomonas stutzeri CCUG 29243
8 reactions and 14 genes.
Reactions are grouped by the subsystem they have in other AGORA2 strains.

reaction | equation | compartment | EC | gene rule | PMID
AACOAT: Acetoacetyl Coenzyme A:Acetate Coa-Transferase | Acetoacetate + ATP + CoA => Acetoacetyl-CoA + AMP + Diphosphate | cytoplasm | 6.2.1.16 | A458_RS26390 or A458_RS28360 or (unknown gene and (A458_RS42090 or A458_RS39035 or A458_RS37270 or A458_RS42640 or A458_RS26390 or A458_RS37275)) | -
ACCOAL: Acetate Coenzyme A Ligase (ADP-Forming) | ATP + CoA + Propionate => ADP + phosphate + Propanoyl-CoA | cytoplasm | 6.2.1.13 | A458_RS33925 and unknown gene | -
MCITS: 2-Methylcitrate Synthase | H2O + Oxaloacetate + Propanoyl-CoA => 2-methylcitrate(3-) + CoA + H+ | cytoplasm | 2.3.3.5 | A458_RS32355 | -
MCITD: 2-methylcitrate dehydratase | 2-methylcitrate(3-) => (Z)-but-2-ene-1,2,3-tricarboxylate + H2O | cytoplasm | 4.2.1.79 | A458_RS32350 | -
MICITDr: 2-Methylisocitrate Dehydratase | (Z)-but-2-ene-1,2,3-tricarboxylate + H2O <=> (2S,3R)-3-hydroxybutane-1,2,3-tricarboxylate | cytoplasm | 4.2.1.99 | A458_RS32300 | -
MCITL2: methylisocitrate lyase | (2S,3R)-3-hydroxybutane-1,2,3-tricarboxylate <=> Pyruvate + Succinate | cytoplasm | 4.1.3.30 | A458_RS32360 | -
PTA2: Phosphate acetyltransferase | phosphate + Propanoyl-CoA => CoA + Propanoyl phosphate | cytoplasm | 2.3.1.8 | A458_RS37915 | -
PPAKr: Propionate kinase | ADP + Propanoyl phosphate <=> ATP + Propionate | cytoplasm | 2.7.2.1 | A458_RS37910 | -